Carbon metabolism - Clostridium botulinum BKT015925
KEGG pathway cbn01200
Organism: Clostridium botulinum BKT015925 (Prokaryotes > Bacteria > Clostridia > Clostridium)
The steps and any description are KEGG's general ones. This genome's genes are matched to them by orthology.
Class: Pathway map

Glycolysis (Embden-Meyerhof pathway), glucose => pyruvate (module M00001, complete in this genome)
(1) alpha-D-Glucose => alpha-D-Glucose 6-phosphate. ATP + alpha-D-Glucose <=> ADP + alpha-D-Glucose 6-phosphate (R01786, EC 2.7.1.2). Catalysed by glucokinase: CbC4_1285.
(2) alpha-D-Glucose 6-phosphate <=> D-Fructose 6-phosphate (R13199, EC 5.3.1.9). Catalysed by glucose-6-phosphate isomerase: pgi (CbC4_2195).
(3) D-Fructose 6-phosphate => D-Fructose 1,6-bisphosphate. ATP + D-Fructose 6-phosphate <=> ADP + D-Fructose 1,6-bisphosphate (R00756, EC 2.7.1.11). Catalysed by 6-phosphofructokinase 1: CbC4_0446.
(4) D-Fructose 1,6-bisphosphate <=> Glycerone phosphate + D-Glyceraldehyde 3-phosphate (R01068, EC 4.1.2.13). Catalysed by fructose-bisphosphate aldolase, class II: CbC4_0542, CbC4_1952.
(5) Glycerone phosphate <=> D-Glyceraldehyde 3-phosphate. D-Glyceraldehyde 3-phosphate <=> Glycerone phosphate (R01015, EC 5.3.1.1). Catalysed by triosephosphate isomerase (TIM): tpiA (CbC4_0573).
(6) D-Glyceraldehyde 3-phosphate <=> 3-Phospho-D-glyceroyl phosphate. D-Glyceraldehyde 3-phosphate + Orthophosphate + NAD+ <=> 3-Phospho-D-glyceroyl phosphate + NADH + H+ (R01061, EC 1.2.1.12). Catalysed by glyceraldehyde 3-phosphate dehydrogenase (phosphorylating): CbC4_0566.
(7) 3-Phospho-D-glyceroyl phosphate <=> 3-Phospho-D-glycerate. ATP + 3-Phospho-D-glycerate <=> ADP + 3-Phospho-D-glyceroyl phosphate (R01512, EC 2.7.2.3). Catalysed by phosphoglycerate kinase: pgk (CbC4_0572).
(8) 3-Phospho-D-glycerate <=> 2-Phospho-D-glycerate. 2-Phospho-D-glycerate <=> 3-Phospho-D-glycerate (R01518, EC 5.4.2.12). Catalysed by 2,3-bisphosphoglycerate-independent phosphoglycerate mutase: gpmI (CbC4_0574).
(9) 2-Phospho-D-glycerate <=> Phosphoenolpyruvate. 2-Phospho-D-glycerate <=> Phosphoenolpyruvate + H2O (R00658, EC 4.2.1.11). Catalysed by enolase 1/2/3: eno (CbC4_0575).
(10) Phosphoenolpyruvate => Pyruvate. ATP + Pyruvate <=> ADP + Phosphoenolpyruvate (R00200, EC 2.7.1.40). Catalysed by pyruvate kinase: CbC4_0447.

Pentose phosphate pathway, non-oxidative phase, fructose-6P => ribose-5P (module M00007, complete in this genome)
(1) D-Fructose 6-phosphate + D-Glyceraldehyde 3-phosphate <=> D-Erythrose 4-phosphate + D-Xylulose 5-phosphate (R01067, EC 2.2.1.1). Catalysed by transketolase: CbC4_0418, CbC4_0419.
(2) D-Erythrose 4-phosphate + D-Fructose 6-phosphate <=> Sedoheptulose 7-phosphate + D-Glyceraldehyde 3-phosphate. Sedoheptulose 7-phosphate + D-Glyceraldehyde 3-phosphate <=> D-Erythrose 4-phosphate + D-Fructose 6-phosphate (R08575, EC 2.2.1.2). Catalysed by transaldolase: CbC4_2465.
(3) Sedoheptulose 7-phosphate + D-Glyceraldehyde 3-phosphate <=> D-Ribose 5-phosphate + D-Xylulose 5-phosphate (R01641, EC 2.2.1.1). Catalysed by transketolase: CbC4_0418, CbC4_0419.
(4) D-Xylulose 5-phosphate <=> D-Ribulose 5-phosphate. D-Ribulose 5-phosphate <=> D-Xylulose 5-phosphate (R01529, EC 5.1.3.1). Catalysed by ribulose-phosphate 3-epimerase: CbC4_1494.
(5) D-Ribulose 5-phosphate <=> D-Ribose 5-phosphate. D-Ribose 5-phosphate <=> D-Ribulose 5-phosphate (R01056, EC 5.3.1.6). Catalysed by ribose 5-phosphate isomerase B: rpiB (CbC4_2276).

Cysteine biosynthesis, serine => cysteine (module M00021, complete in this genome)
(1) L-Serine => O-Acetyl-L-serine. L-Serine + Acetyl-CoA <=> O-Acetyl-L-serine + CoA (R00586, EC 2.3.1.30). Catalysed by serine O-acetyltransferase: CbC4_0553.
(2) O-Acetyl-L-serine + Hydrogen sulfide => L-Cysteine. O-Acetyl-L-serine + Hydrogen sulfide <=> L-Cysteine + Acetate (R00897, EC 2.5.1.47). Catalysed by cysteine synthase: cysK (CbC4_2304).

Citrate cycle, first carbon oxidation, oxaloacetate => 2-oxoglutarate (module M00010, complete in this genome)
(1) Oxaloacetate + Acetyl-CoA <=> Citrate. Citrate + CoA <=> Acetyl-CoA + H2O + Oxaloacetate (R00351, EC 2.3.3.5). Catalysed by 2-methylcitrate synthase: CbC4_1978.
(2) Citrate => Isocitrate. Reaction R01325 then R01900 or R01324. No gene is listed for this step.
(3) Isocitrate <=> 2-Oxoglutarate. Isocitrate + NAD+ <=> 2-Oxoglutarate + CO2 + NADH + H+ (R00709, EC 1.1.1.41). Catalysed by isocitrate dehydrogenase (NAD+): CbC4_1895.

Phosphate acetyltransferase-acetate kinase pathway, acetyl-CoA => acetate (module M00579, complete in this genome)
(1) Acetyl-CoA <=> Acetyl phosphate. Acetyl-CoA + Orthophosphate <=> CoA + Acetyl phosphate (R00230, EC 2.3.1.8). Catalysed by phosphate acetyltransferase: eutD (CbC4_1483); putative phosphotransacetylase: CbC4_1725.
(2) Acetyl phosphate <=> Acetate. ATP + Acetate <=> ADP + Acetyl phosphate (R00315, EC 2.7.2.1). Catalysed by acetate kinase: ackA (CbC4_1482).

Reductive pentose phosphate cycle (Calvin cycle) (module M00165, partly present)
(1) CO2 + D-Ribulose 1,5-bisphosphate => 3-Phospho-D-glycerate. Reaction R00024. No gene is listed for this step.
(2) 3-Phospho-D-glycerate <=> 3-Phospho-D-glyceroyl phosphate. Reaction R01512 (pgk), as in step 7 of module M00001.
(3) 3-Phospho-D-glyceroyl phosphate <=> D-Glyceraldehyde 3-phosphate. Reaction R01061 (CbC4_0566), as in step 6 of module M00001.
(4) D-Glyceraldehyde 3-phosphate <=> Glycerone phosphate. Reaction R01015 (tpiA), as in step 5 of module M00001.
(5) D-Glyceraldehyde 3-phosphate + Glycerone phosphate <=> D-Fructose 1,6-bisphosphate. Reaction R01068 (CbC4_0542, CbC4_1952), as in step 4 of module M00001.
(6) D-Fructose 1,6-bisphosphate => D-Fructose 6-phosphate. D-Fructose 1,6-bisphosphate + H2O <=> D-Fructose 6-phosphate + Orthophosphate (R00762, EC 3.1.3.11). Catalysed by fructose-1,6-bisphosphatase II: glpX (CbC4_0838).
(7) D-Fructose 6-phosphate + D-Glyceraldehyde 3-phosphate <=> D-Erythrose 4-phosphate + D-Xylulose 5-phosphate. Reaction R01067 (CbC4_0418, CbC4_0419), as in step 1 of module M00007.
(8) D-Erythrose 4-phosphate + Glycerone phosphate => Sedoheptulose 1,7-bisphosphate. Sedoheptulose 1,7-bisphosphate <=> Glycerone phosphate + D-Erythrose 4-phosphate (R01829, EC 4.1.2.13). Catalysed by fructose-bisphosphate aldolase, class II: CbC4_0542, CbC4_1952.
(9) From the product of step 7: D-Erythrose 4-phosphate + D-Fructose 6-phosphate <=> Sedoheptulose 7-phosphate + D-Glyceraldehyde 3-phosphate. Reaction R08575 (CbC4_2465), as in step 2 of module M00007.
(10) From the product of step 8: Sedoheptulose 1,7-bisphosphate => Sedoheptulose 7-phosphate. Reaction R01845. No gene is listed for this step.
(11) Sedoheptulose 7-phosphate + D-Glyceraldehyde 3-phosphate <=> D-Ribose 5-phosphate + D-Xylulose 5-phosphate. Reaction R01641 (CbC4_0418, CbC4_0419), as in step 3 of module M00007.
(12) D-Ribose 5-phosphate <=> D-Ribulose 5-phosphate. Reaction R01056 (rpiB), as in step 5 of module M00007.
(13) From the product of step 11: D-Xylulose 5-phosphate <=> D-Ribulose 5-phosphate. Reaction R01529 (CbC4_1494), as in step 4 of module M00007.
(14) D-Ribulose 5-phosphate => D-Ribulose 1,5-bisphosphate. Reaction R01523. No gene is listed for this step.

Semi-phosphorylative Entner-Doudoroff pathway, gluconate => glycerate-3P (module M00308, partly present)
(1) D-Gluconic acid => 2-Dehydro-3-deoxy-D-gluconate. Reaction R01538. No gene is listed for this step.
(2) 2-Dehydro-3-deoxy-D-gluconate => 2-Dehydro-3-deoxy-6-phospho-D-gluconate. ATP + 2-Dehydro-3-deoxy-D-gluconate <=> ADP + 2-Dehydro-3-deoxy-6-phospho-D-gluconate (R01541, EC 2.7.1.45). Catalysed by 2-dehydro-3-deoxygluconokinase: CbC4_0770.
(3) 2-Dehydro-3-deoxy-6-phospho-D-gluconate <=> D-Glyceraldehyde 3-phosphate + Pyruvate (R05605, EC 4.1.2.14). Catalysed by 2-dehydro-3-deoxyphosphogluconate aldolase / (4S)-4-hydroxy-2-oxoglutarate aldolase: CbC4_0769.
(4) D-Glyceraldehyde 3-phosphate <=> 3-Phospho-D-glyceroyl phosphate. Reaction R01061 (CbC4_0566), as in step 6 of module M00001.
(5) 3-Phospho-D-glyceroyl phosphate <=> 3-Phospho-D-glycerate. Reaction R01512 (pgk), as in step 7 of module M00001.

Further reactions
Acetyl-CoA => Malonyl-CoA. ATP + Acetyl-CoA + HCO3- <=> ADP + Orthophosphate + Malonyl-CoA (R00742, EC 6.4.1.2). Catalysed by acetyl-CoA carboxylase, biotin carboxylase subunit: accC (CbC4_0053), CbC4_1980; acetyl-CoA carboxylase carboxyl transferase subunit alpha: accA (CbC4_0055); acetyl-CoA carboxylase carboxyl transferase subunit beta: accD (CbC4_0054); acetyl-CoA carboxylase biotin carboxyl carrier protein: CbC4_0051, CbC4_1981.
(S)-Methylmalonyl-CoA => (R)-Methylmalonyl-CoA. (R)-Methylmalonyl-CoA <=> (S)-Methylmalonyl-CoA (R02765, EC 5.1.99.1). Catalysed by methylmalonyl-CoA/ethylmalonyl-CoA epimerase: CbC4_1685.
Fumarate <=> (S)-Malate. (S)-Malate <=> Fumarate + H2O (R01082, EC 4.2.1.2). Catalysed by fumarate hydratase subunit alpha: CbC4_0629; fumarate hydratase subunit beta: CbC4_0630.
Crotonoyl-CoA <=> (S)-3-Hydroxybutanoyl-CoA. (S)-3-Hydroxybutanoyl-CoA <=> Crotonoyl-CoA + H2O (R03026, EC 4.2.1.150). Catalysed by short-chain-enoyl-CoA hydratase: CbC4_1599, CbC4_2221.
Acetoacetyl-CoA <=> Acetyl-CoA. 2 Acetyl-CoA <=> CoA + Acetoacetyl-CoA (R00238, EC 2.3.1.9). Catalysed by acetyl-CoA C-acetyltransferase: CbC4_1347, CbC4_2271, CbC4_2339.
Acetyl-CoA <=> Pyruvate. 2 Reduced ferredoxin + Acetyl-CoA + CO2 + 2 H+ <=> 2 Oxidized ferredoxin + Pyruvate + CoA (R01196, EC 1.2.7.1). Catalysed by pyruvate-ferredoxin/flavodoxin oxidoreductase: nifJ (CbC4_1075).
(2S)-Ethylmalonyl-CoA <=> (2R)-Ethylmalonyl-CoA (R09979, EC 5.1.99.1). Catalysed by methylmalonyl-CoA/ethylmalonyl-CoA epimerase: CbC4_1685.
Acetyl-CoA <=> Pyruvate. Pyruvate + CoA + Oxidized flavodoxin <=> Acetyl-CoA + CO2 + Reduced flavodoxin (R10866, EC 1.2.8.1). Catalysed by pyruvate-ferredoxin/flavodoxin oxidoreductase: nifJ.
Pyruvate => Oxaloacetate. ATP + Pyruvate + HCO3- <=> ADP + Orthophosphate + Oxaloacetate (R00344, EC 6.4.1.1). Catalysed by pyruvate carboxylase: CbC4_2394.
Glycine => L-Serine. 5,10-Methylenetetrahydrofolate + Glycine + H2O <=> Tetrahydrofolate + L-Serine (R00945, EC 2.1.2.1). Catalysed by glycine hydroxymethyltransferase: glyA (CbC4_1074).
(S)-Malate <=> Pyruvate. (S)-Malate + NAD+ <=> Pyruvate + CO2 + NADH + H+ (R00214, EC 1.1.1.38). Catalysed by malate dehydrogenase (oxaloacetate-decarboxylating): CbC4_0627.
CO2 <=> CO. CO + H2O + 2 Oxidized ferredoxin <=> CO2 + 2 Reduced ferredoxin + 2 H+ (R07157, EC 1.2.7.4). Catalysed by anaerobic carbon-monoxide dehydrogenase catalytic subunit: cooS (CbC4_2402).
Formate + Tetrahydrofolate => 10-Formyltetrahydrofolate. Tetrahydrofolate + Formate + ATP <=> ADP + Orthophosphate + 10-Formyltetrahydrofolate (R00943, EC 6.3.4.3). Catalysed by formate--tetrahydrofolate ligase: CbC4_0166.
10-Formyltetrahydrofolate => 5,10-Methenyltetrahydrofolate. 5,10-Methenyltetrahydrofolate + H2O <=> 10-Formyltetrahydrofolate + H+ (R01655, EC 3.5.4.9). Catalysed by methylenetetrahydrofolate dehydrogenase (NADP+) / methenyltetrahydrofolate cyclohydrolase: CbC4_1257; methenyltetrahydrofolate cyclohydrolase: CbC4_1015.
5,10-Methenyltetrahydrofolate => 5,10-Methylenetetrahydrofolate. 5,10-Methylenetetrahydrofolate + NADP+ <=> 5,10-Methenyltetrahydrofolate + NADPH (R01220, EC 1.5.1.5). Catalysed by methylenetetrahydrofolate dehydrogenase (NADP+) / methenyltetrahydrofolate cyclohydrolase: CbC4_1257.
Propanoyl-CoA => Propenoyl-CoA. Electron-transferring flavoprotein + Propanoyl-CoA <=> Reduced electron-transferring flavoprotein + Propenoyl-CoA (R04432, EC 1.3.8.1). Catalysed by butyryl-CoA dehydrogenase: CbC4_1602, CbC4_2220.
3-Phospho-D-glycerate => 3-Phosphonooxypyruvate. 3-Phospho-D-glycerate + NAD+ <=> 3-Phosphonooxypyruvate + NADH + H+ (R01513, EC 1.1.1.95). Catalysed by D-3-phosphoglycerate dehydrogenase / 2-oxoglutarate reductase: CbC4_2452.
D-Ribose 5-phosphate <=> 5-Phospho-alpha-D-ribose 1-diphosphate. ATP + D-Ribose 5-phosphate <=> AMP + 5-Phospho-alpha-D-ribose 1-diphosphate (R01049, EC 2.7.6.1). Catalysed by ribose-phosphate pyrophosphokinase: CbC4_0145.
Butanoyl-CoA => Crotonoyl-CoA. Butanoyl-CoA + FAD <=> FADH2 + Crotonoyl-CoA (R01175, EC 1.3.8.1). Catalysed by butyryl-CoA dehydrogenase: CbC4_1602, CbC4_2220.
(S)-3-Hydroxybutanoyl-CoA <=> Acetoacetyl-CoA. (S)-3-Hydroxybutanoyl-CoA + NADP+ <=> Acetoacetyl-CoA + NADPH + H+ (R01976, EC 1.1.1.157). Catalysed by 3-hydroxybutyryl-CoA dehydrogenase: bhbD (CbC4_2217), CbC4_2340.
alpha-D-Glucose 6-phosphate <=> beta-D-Fructose 6-phosphate (R02740, EC 5.3.1.9). Catalysed by glucose-6-phosphate isomerase: pgi.
L-Serine => Ammonia + Pyruvate. L-Serine <=> Pyruvate + Ammonia (R00220, EC 4.3.1.17). Catalysed by L-serine dehydratase: sdaAA (CbC4_0404), sdaAB (CbC4_0405).

Modules complete in this genome
Cysteine biosynthesis, serine => cysteine (M00021)
Citrate cycle, first carbon oxidation, oxaloacetate => 2-oxoglutarate (M00010)
Glycolysis, core module involving three-carbon compounds (M00002)
PRPP biosynthesis, ribose-5P => PRPP (M00005)
Glycolysis (Embden-Meyerhof pathway), glucose => pyruvate (M00001)
Pentose phosphate pathway, non-oxidative phase, fructose-6P => ribose-5P (M00007)
Phosphate acetyltransferase-acetate kinase pathway, acetyl-CoA => acetate (M00579)
Pyruvate oxidation, pyruvate => acetyl-CoA (M00307)
